Cardiolipin Biosynthesis CL(22:6(4Z,7Z,10Z,13Z,16Z,19Z)/20:2(11Z,14Z)/18:1(9Z)/20:3(11Z,14Z,17Z)) (SMP0247812)

Organism: Homo sapiens
Category: Metabolite Pathway / Metabolic

Summary:
Cardiolipin (CL) is an important component of the inner mitochondrial membrane where it constitutes about 20% of the total lipid composition. It is essential for the optimal function of numerous enzymes that are involved in mitochondrial energy metabolism (Wikipedia). Cardiolipin biosynthesis occurs mainly in the mitochondria, but there also exists an alternative synthesis route for CDP-diacylglycerol that takes place in the endoplasmic reticulum. This second route may supplement this pathway. All membrane-localized enzymes are coloured dark green in the image. First, dihydroxyacetone phosphate (or glycerone phosphate) from glycolysis is used by the cytosolic enzyme glycerol-3-phosphate dehydrogenase [NAD(+)] to synthesize sn-glycerol 3-phosphate. Second, the mitochondrial outer membrane enzyme glycerol-3-phosphate acyltransferase esterifies an acyl-group to the sn-1 position of sn-glycerol 3-phosphate to form 1-acyl-sn-glycerol 3-phosphate (lysophosphatidic acid or LPA). Third, the enzyme 1-acyl-sn-glycerol-3-phosphate acyltransferase converts LPA into phosphatidic acid (PA or 1,2-diacyl-sn-glycerol 3-phosphate) by esterifying an acyl-group to the sn-2 position of the glycerol backbone. PA is then transferred to the inner mitochondrial membrane to continue cardiolipin synthesis. Fourth, magnesium-dependent phosphatidate cytidylyltransferase catalyzes the conversion of PA into CDP-diacylglycerol. Fifth, CDP-diacylglycerol--glycerol-3-phosphate 3-phosphatidyltransferase synthesizes phosphatidylglycerophosphate (PGP). Sixth, phosphatidylglycerophosphatase and protein-tyrosine phosphatase dephosphorylates PGP to form phosphatidylglycerol (PG). Last, cardiolipin synthase catalyzes the synthesis of cardiolipin by transferring a phosphatidyl group from a second CDP-diacylglycerol to PG. It requires a divalent metal cation cofactor.

Reactions among these elements:
1. Dihydroxyacetone phosphate + NADH => Glycerol 3-phosphate + NAD; catalyst: Glycerol-3-phosphate dehydrogenase [NAD(+)], cytoplasmic (GPD1)
2. Docosahexaenoyl-CoA + Glycerol 3-phosphate => Coenzyme A + LysoPA(22:6(4Z,7Z,10Z,13Z,16Z,19Z)/0:0); catalyst: Glycerol-3-phosphate acyltransferase (GPAM)
3. LysoPA(22:6(4Z,7Z,10Z,13Z,16Z,19Z)/0:0) + Eicosadienoyl-CoA => PA(22:6(4Z,7Z,10Z,13Z,16Z,19Z)/20:2(11Z,14Z)) + Coenzyme A; catalyst: 1-Acyl-sn-glycerol-3-phosphate acyltransferase epsilon (AGPAT5)
4. Cytidine triphosphate + PA(22:6(4Z,7Z,10Z,13Z,16Z,19Z)/20:2(11Z,14Z)) => Pyrophosphate + CDP-DG(22:6(4Z,7Z,10Z,13Z,16Z,19Z)/20:2(11Z,14Z)); catalyst: Phosphatidate cytidylyltransferase 2 (CDS2)
5. CDP-DG(22:6(4Z,7Z,10Z,13Z,16Z,19Z)/20:2(11Z,14Z)) + Glycerol 3-phosphate => PGP(22:6(4Z,7Z,10Z,13Z,16Z,19Z)/20:2(11Z,14Z)) + Cytidine monophosphate; catalyst: CDP-diacylglycerol--glycerol-3-phosphate 3-phosphatidyltransferase, mitochondrial (PGS1)

Proteins:
Glycerol-3-phosphate dehydrogenase [NAD(+)], cytoplasmic (GPD1, P21695); 1-Acyl-sn-glycerol-3-phosphate acyltransferase epsilon (AGPAT5, Q9NUQ2); Phosphatidate cytidylyltransferase 2 (CDS2, O95674); CDP-diacylglycerol--glycerol-3-phosphate 3-phosphatidyltransferase, mitochondrial (PGS1, Q32NB8); Phosphatidylglycerophosphatase and protein-tyrosine phosphatase 1 (PTPMT1, Q8WUK0); Cardiolipin synthase (CRLS1, Q9UJA2); Glycerol-3-phosphate acyltransferase

Genes in the diagram:
GPAM

Metabolites:
CDP-DG(22:6(4Z,7Z,10Z,13Z,16Z,19Z)/20:2(11Z,14Z)); Coenzyme A; Cytidine monophosphate; Cytidine triphosphate; Dihydroxyacetone phosphate; Docosahexaenoyl-CoA; Eicosadienoyl-CoA; Glycerol 3-phosphate; Hydrogen Ion; LysoPA(22:6(4Z,7Z,10Z,13Z,16Z,19Z)/0:0); NAD; NADH; PA(22:6(4Z,7Z,10Z,13Z,16Z,19Z)/20:2(11Z,14Z)); PG(16:0/16:0); PGP(22:6(4Z,7Z,10Z,13Z,16Z,19Z)/20:2(11Z,14Z)); Phosphate; Pyrophosphate; Water

References:
PMID 16678169, PMID 21173190, PMID 22409430, PMID 16460752, PMID 24549054, PMID 7772607, PMID 14702039, PMID 17974005